One subsystem of outputD (diCenzo-GC/Tn-Core), a genome-scale metabolic model of an organism or community that the file does not name: 31 reactions and 60 genes.
The model file names no subsystems; reactions are grouped by the subsystem or pathway that their identifiers have in BiGG, VMH, KEGG or MetaCyc, so a group may be only a fragment of its pathway.

1. magnesium transport in/out via permease (no H+), EC 1.A.35.-.-
   Mg [cytosol] <=> Mg [extracellular space]
   Genes: smc00874

2. NAD(P) transhydrogenase, EC 1.6.1.1
   NADH [cytosol] + NADP [cytosol] + 2 H+ [extracellular space] <=> 2 H+ [cytosol] + NAD [cytosol] + NADPH [cytosol]
   Genes: smc03938 and (smc03950 or smc03939)

3. Orthophosphate-ABC transport, EC 3.6.3.27, 3.A.1.7.-, 7.3.2.1
   ATP [cytosol] + H2O [cytosol] + Phosphate [extracellular space] <=> H+ [cytosol] + ADP [cytosol] + 2 Phosphate [cytosol]
   Genes: smc02142 and (smc02144 or smc02145) and smc02143 and smc02146

4. cytochrome oxidase bd (menaquinol-8: 2 protons)
   2 H+ [cytosol] + 0.5 O2 [cytosol] + Menaquinol 8 [cytosol] => H2O [cytosol] + Menaquinone 8 [cytosol] + 2 H+ [extracellular space]
   Genes: smc00188 or smc02463 or smc00187

5. NADH dehydrogenase (ubiquinone-8 & 3.5 protons), EC 1.6.5.3
   4.5 H+ [cytosol] + NADH [cytosol] + Ubiquinone-8 [cytosol] <=> NAD [cytosol] + 3.5 H+ [extracellular space] + Ubiquinol-8 [cytosol]
   Genes: (smc01924) and (smc01925) and (smc01923) and (smc01927) and (smc01917 or smc01919) and (smc01921) and (smc01913) and (smc01922) and (smc01926) and (smc01918) and (smc01920) and (smc01914) and (smc01912) and (smc01915)

6. Manganese-ABC transport, EC 3.6.3.35, 3.A.1.15.-, 7.2.2.c
   ATP [cytosol] + H2O [cytosol] + Mn2+ [extracellular space] => H+ [cytosol] + ADP [cytosol] + Phosphate [cytosol] + Mn2+ [cytosol]
   Genes: smc02508 and smc02507 and smc02509 and smc02506

7. cytochrome oxidase bo3 (ubiquinol-8: 2.5 protons)
   2.5 H+ [cytosol] + 0.5 O2 [cytosol] + Ubiquinol-8 [cytosol] => H2O [cytosol] + 2.5 H+ [extracellular space] + Ubiquinone-8 [cytosol]
   Genes: unknown genes and smc00187 and smc00188 and unknown genes and smc02463)

8. cytochrome-c oxidase (H+/e- = 2), EC 1.9.3.1
   6 H+ [cytosol] + 0.5 O2 [cytosol] + 2 Cytochrome c2+ [cytosol] <=> H2O [cytosol] + 4 H+ [extracellular space] + 2 Cytochrome c3+ [cytosol]
   Genes: (smc00013) and smc03941 and (smc00010) and (smc00009)

9. L-Aspartate-ABC transport, EC 3.6.3.21
   ATP [cytosol] + H2O [cytosol] + L-Aspartate [extracellular space] => H+ [cytosol] + ADP [cytosol] + Phosphate [cytosol] + L-Aspartate [cytosol]
   Genes: smc02121 and smc02119 and smc02118 and smc02120 Closed in the default model.

10. L-Proline-ABC transport, EC 3.6.3.22
   ATP [cytosol] + H2O [cytosol] + L-Proline [extracellular space] => H+ [cytosol] + ADP [cytosol] + Phosphate [cytosol] + L-Proline [cytosol]
   Genes: smc04439

11. PIt8, EC 2.A.58.-.-
   Phosphate [extracellular space] + 3 Na+ [extracellular space] <=> Phosphate [cytosol] + 3 Na+ [cytosol]
   Genes: smb20153

12. D-Glucose-ABC transport, EC 7.5.2.-
   ATP [cytosol] + H2O [cytosol] + D-Glucose [extracellular space] => H+ [cytosol] + ADP [cytosol] + Phosphate [cytosol] + D-Glucose [cytosol]
   Genes: smb20155 and smb20156 and smb20157 and smb20158

13. Ammonia transport via diffusion
   NH3 [extracellular space] <=> NH3 [cytosol]
   Genes: smc03807

14. iron (II) transport via ABC system
   ATP [cytosol] + H2O [cytosol] + Fe2+ [extracellular space] => H+ [cytosol] + ADP [cytosol] + Phosphate [cytosol] + Fe2+ [cytosol]
   Genes: unknown gene

15. Biotin ABC transporter
   ATP [cytosol] + H2O [cytosol] + BIOT [extracellular space] => H+ [cytosol] + ADP [cytosol] + Phosphate [cytosol] + BIOT [cytosol]
   Genes: smc00964

16. Zinc-ABC transport, EC 3.A.1.15.-, 7.2.2.s
   ATP [cytosol] + H2O [cytosol] + Zn2+ [extracellular space] => H+ [cytosol] + ADP [cytosol] + Phosphate [cytosol] + Zn2+ [cytosol]
   Genes: smc04244 and smc04245 and smc04243

17. Potassium uptake, EC 1.A.1.-.-
   K+ [extracellular space] <=> K+ [cytosol]
   Genes: sma0630

18. calcium transport in/out via proton antiporter, EC 2.A.19.-.-
   H+ [extracellular space] + Ca2+ [cytosol] <=> H+ [cytosol] + Ca2+ [extracellular space]
   Genes: smc02224

19. sulfate transport in via proton symport, EC 2.A.53.-.-
   H+ [extracellular space] + Sulfate [extracellular space] <=> H+ [cytosol] + Sulfate [cytosol]
   Genes: smc00476

20. cobalt transport in/out via permease (no H+)
   Co2+ [cytosol] <=> Co2+ [extracellular space]
   Genes: smc00874

21. Fe3+-ABC transport, EC 3.6.3.30, 7.2.2.e
   ATP [cytosol] + H2O [cytosol] + fe3 [extracellular space] => H+ [cytosol] + ADP [cytosol] + Phosphate [cytosol] + fe3 [cytosol]
   Genes: smc00784 and smc00775 and unknown gene

22. H2Ot5
   H2O [cytosol] => H2O [extracellular space]

23. CO2 transport via diffusion
   CO2 [extracellular space] <=> CO2 [cytosol]

24. O2 transport via diffusion
   O2 [extracellular space] <=> O2 [cytosol]

25. transport of 4-hydroxybenzyl alcohol [extraorganism-cytosol](passive)
   4-Hydroxy-benzylalcohol [cytosol] => 4-Hydroxy-benzylalcohol [extracellular space]

26. 5mta transport irreversible, extracellular
   5-Methylthioadenosine [cytosol] => 5-Methylthioadenosine [extracellular space]
   Genes: unknown gene

27. cob(I)alamine transport by diffusion
   Cbl [extracellular space] <=> Cbl [cytosol]

28. L-ornithine ABC transport, EC 3.6.3.21
   ATP [cytosol] + H2O [cytosol] + Ornithine [extracellular space] => H+ [cytosol] + ADP [cytosol] + Phosphate [cytosol] + Ornithine [cytosol]
   Genes: smc02118 and smc02119 and smc02120 and smc02121

29. D-mannose transport via PEP:Pyr PTS (periplasm)
   Phosphoenolpyruvate [cytosol] + D-Mannose [extracellular space] <=> Pyruvate [cytosol] + D-mannose-6-phosphate [cytosol]
   Genes: smc02753

30. D-Ribose ABC transport, EC 3.6.3.17
   ATP [cytosol] + H2O [cytosol] + D-Ribose [extracellular space] => H+ [cytosol] + ADP [cytosol] + Phosphate [cytosol] + D-Ribose [cytosol]
   Genes: (smb20316) and (smb20855) and (sma0198 or smb20903)

31. D-ribose transport out via ABC system, EC 3.A.1.2.-
   ATP [cytosol] + H2O [cytosol] + D-Ribose [cytosol] => H+ [cytosol] + ADP [cytosol] + Phosphate [cytosol] + D-Ribose [extracellular space]
   Genes: (smb20316) and (smb20855) and (sma0198 or smb20903)

Subsystem: Transport